One subsystem of modelKMX_Glucoseoxidase (edkerk/pcSecYeastSpecies), a genome-scale metabolic model of an organism or community that the file does not name: 21477 reactions and 269 genes (part 31 of 103).
The model file names no subsystems; reactions are grouped by the subsystem or pathway that their identifiers have in BiGG, VMH, KEGG or MetaCyc, so a group may be only a fragment of its pathway.

reaction | equation | compartment | EC | gene rule | PMID
KLMA 70262 M9 ERAD misfold sec Kar2p complex | 8 H2O[endoplasmic reticulum] + 8 ATP [endoplasmic reticulum] + KLMA_70262_M9 [endoplasmic reticulum] => 8 H+[endoplasmic reticulum] + 8 phosphate [endoplasmic reticulum] + 8 ADP [endoplasmic reticulum] + KLMA_70262_M9_misf [endoplasmic reticulum] | several | - | - | -
KLMA_70262_M9_ER demanosylation_s_ERAD3A_sec_Mns1p_complex | 3 H2O[endoplasmic reticulum] + KLMA_70262_M9_misf_G1 [endoplasmic reticulum] => 3 D-mannose [endoplasmic reticulum] + KLMA_70262_M9_misf_G2 [endoplasmic reticulum] | several | - | - | -
KLMA_70262_M9_ERNG_FL_NG_Htm1p_Pdi1P complex ER demanosylation | 3 H2O[endoplasmic reticulum] + KLMA_70262_M9_misf_G2 [endoplasmic reticulum] => 3 D-mannose [endoplasmic reticulum] + KLMA_70262_M9_misf_G3 [endoplasmic reticulum] | several | - | - | -
KLMA 70262 M9 cycle accumulation sec acc kar2p complex | 80 H2O[endoplasmic reticulum] + 80 ATP [endoplasmic reticulum] + KLMA_70262_M9_misf2 [endoplasmic reticulum] => 80 H+[endoplasmic reticulum] + 80 phosphate [endoplasmic reticulum] + 80 ADP [endoplasmic reticulum] + KLMA_70262_M9_misfolding_acc [endoplasmic reticulum] | several | - | - | -
KLMA_70289_ERNG_FLI_NG_Cwh41p_complex ER Glycan trimming I | 3 H2O[endoplasmic reticulum] + KLMA_70289_G3M9 [endoplasmic reticulum] => 3 D-glucose[endoplasmic reticulum] + KLMA_70289_G2M9 [endoplasmic reticulum] | several | - | - | -
KLMA_70289_ERNG_FLII_NG_Rot2p_complex ER Glycan trimming II | 3 H2O[endoplasmic reticulum] + KLMA_70289_G2M9 [endoplasmic reticulum] => 3 D-glucose[endoplasmic reticulum] + KLMA_70289_G1M9 [endoplasmic reticulum] | several | - | - | -
KLMA_70289_ERNG_FLIII_NG_Rot2p_complex ER Glycan trimming III | 3 H2O[endoplasmic reticulum] + KLMA_70289_G1M9 [endoplasmic reticulum] => 3 D-glucose[endoplasmic reticulum] + KLMA_70289_M9 [endoplasmic reticulum] | several | - | - | -
KLMA_70289_ERNG_FLIV_NG_Mns1p_complex ER demanosylation I | 3 H2O[endoplasmic reticulum] + KLMA_70289_M9 [endoplasmic reticulum] => 3 D-mannose [endoplasmic reticulum] + KLMA_70289_M8 [endoplasmic reticulum] | several | - | - | -
KLMA_70289_M8_COPII_TransM_ERGL1B_sec_Sec12p_Sar1p_Sec23p_Sec24p_Bet1p_Bos1p_complex Pre budding complex forming for soluble proteins | H2O[endoplasmic reticulum] + GTP [endoplasmic reticulum] + KLMA_70289_M8 [endoplasmic reticulum] => H+[endoplasmic reticulum] + GDP [endoplasmic reticulum] + phosphate [endoplasmic reticulum] + KLMA_70289_M8_COP_coated [endoplasmic reticulum] | several | - | - | -
KLMA_70289_M8_COPII_common_ERGLA_Sec12p_Sar1p_Sec23p_Sec24p_Erv29p COPII formation | KLMA_70289_M8_COP_coated [endoplasmic reticulum] => KLMA 70289 M8 COP coated [cytoplasm] | several | - | - | -
KLMA_70289_M8_COPII_common_ERGLA_Ypt1p_Uso1p_bug1p_Bet3p_Bet5p_Trs20p_Trs23p_Trs31p_Trs33p COPII fusion | H2O [cytoplasm] + GTP [cytoplasm] + KLMA 70289 M8 COP coated [cytoplasm] => H+ [cytoplasm] + phosphate [cytoplasm] + GDP [cytoplasm] + KLMA 70289 M8[Golgi] [Golgi] | several | - | - | -
KLMA 70289 M9 ERAD misfold sec Kar2p complex | 11 H2O[endoplasmic reticulum] + 11 ATP [endoplasmic reticulum] + KLMA_70289_M9 [endoplasmic reticulum] => 11 H+[endoplasmic reticulum] + 11 phosphate [endoplasmic reticulum] + 11 ADP [endoplasmic reticulum] + KLMA_70289_M9_misf [endoplasmic reticulum] | several | - | - | -
KLMA_70289_M9_ER demanosylation_s_ERAD3A_sec_Mns1p_complex | 3 H2O[endoplasmic reticulum] + KLMA_70289_M9_misf_G1 [endoplasmic reticulum] => 3 D-mannose [endoplasmic reticulum] + KLMA_70289_M9_misf_G2 [endoplasmic reticulum] | several | - | - | -
KLMA_70289_M9_ERNG_FL_NG_Htm1p_Pdi1P complex ER demanosylation | 3 H2O[endoplasmic reticulum] + KLMA_70289_M9_misf_G2 [endoplasmic reticulum] => 3 D-mannose [endoplasmic reticulum] + KLMA_70289_M9_misf_G3 [endoplasmic reticulum] | several | - | - | -
KLMA_50637_GPI_the luminal part of the protein is attached to a GPI anchor via a phosphoethanolaminethe luminal part of the protein is attached to a GPI anchor via a phosphoethanolamine_GPIR_complex | 6-O-2-O-((2-aminoethyl)phosphoryl)-alpha-D-mannosyl-(1-2)-{alpha-D-mannosyl-2-O-((2-aminoethyl)phosphoryl)-(1-2)-alpha-D-mannosyl-(1-6)-2-O-((2-aminoethyl)phosphoryl)-alpha-D-mannosyl-(1-4)-alpha-D-glucosaminyl}-O-acyl-1-phosphatidyl-1D-myo-inositol [endoplasmic reticulum] + KLMA_50637 [endoplasmic reticulum] => H2O[endoplasmic reticulum] + KLMA_50637_GPI_G1 [endoplasmic reticulum] | several | - | - | -
KLMA_50637_GPI_removes the acyl chain from the inositol_Bst1p | KLMA_50637_GPI_G1 [endoplasmic reticulum] => palmitate [endoplasmic reticulum membrane] + KLMA_50637_GPI_G2 [endoplasmic reticulum] | several | - | - | -
KLMA 70289 M9 cycle accumulation sec acc kar2p complex | 110 H2O[endoplasmic reticulum] + 110 ATP [endoplasmic reticulum] + KLMA_70289_M9_misf2 [endoplasmic reticulum] => 110 H+[endoplasmic reticulum] + 110 phosphate [endoplasmic reticulum] + 110 ADP [endoplasmic reticulum] + KLMA_70289_M9_misfolding_acc [endoplasmic reticulum] | several | - | - | -
KLMA_70295_ERNG_FLI_NG_Cwh41p_complex ER Glycan trimming I | H2O[endoplasmic reticulum] + KLMA_70295_G3M9 [endoplasmic reticulum] => D-glucose[endoplasmic reticulum] + KLMA_70295_G2M9 [endoplasmic reticulum] | several | - | - | -
KLMA_70295_ERNG_FLII_NG_Rot2p_complex ER Glycan trimming II | H2O[endoplasmic reticulum] + KLMA_70295_G2M9 [endoplasmic reticulum] => D-glucose[endoplasmic reticulum] + KLMA_70295_G1M9 [endoplasmic reticulum] | several | - | - | -
KLMA_70295_ERNG_FLIII_NG_Rot2p_complex ER Glycan trimming III | H2O[endoplasmic reticulum] + KLMA_70295_G1M9 [endoplasmic reticulum] => D-glucose[endoplasmic reticulum] + KLMA_70295_M9 [endoplasmic reticulum] | several | - | - | -
KLMA_70295_ERNG_FLIV_NG_Mns1p_complex ER demanosylation I | H2O[endoplasmic reticulum] + KLMA_70295_M9 [endoplasmic reticulum] => D-mannose [endoplasmic reticulum] + KLMA_70295_M8 [endoplasmic reticulum] | several | - | - | -
KLMA_70295_M8_COPII_TransM_ERGL1B_sec_Sec12p_Sar1p_Sec23p_Sec24p_Bet1p_Bos1p_complex Pre budding complex forming for soluble proteins | H2O[endoplasmic reticulum] + GTP [endoplasmic reticulum] + KLMA_70295_M8 [endoplasmic reticulum] => H+[endoplasmic reticulum] + GDP [endoplasmic reticulum] + phosphate [endoplasmic reticulum] + KLMA_70295_M8_COP_coated [endoplasmic reticulum] | several | - | - | -
KLMA_70295_M8_COPII_common_ERGLA_Sec12p_Sar1p_Sec23p_Sec24p_Erv29p COPII formation | KLMA_70295_M8_COP_coated [endoplasmic reticulum] => KLMA 70295 M8 COP coated [cytoplasm] | several | - | - | -
KLMA_70295_M8_COPII_common_ERGLA_Ypt1p_Uso1p_bug1p_Bet3p_Bet5p_Trs20p_Trs23p_Trs31p_Trs33p COPII fusion | H2O [cytoplasm] + GTP [cytoplasm] + KLMA 70295 M8 COP coated [cytoplasm] => H+ [cytoplasm] + phosphate [cytoplasm] + GDP [cytoplasm] + KLMA 70295 M8[Golgi] [Golgi] | several | - | - | -
KLMA 70295 M9 ERAD misfold sec Kar2p complex | H2O[endoplasmic reticulum] + ATP [endoplasmic reticulum] + KLMA_70295_M9 [endoplasmic reticulum] => H+[endoplasmic reticulum] + phosphate [endoplasmic reticulum] + ADP [endoplasmic reticulum] + KLMA_70295_M9_misf [endoplasmic reticulum] | several | - | - | -
KLMA_70295_M9_ER demanosylation_s_ERAD3A_sec_Mns1p_complex | H2O[endoplasmic reticulum] + KLMA_70295_M9_misf_G1 [endoplasmic reticulum] => D-mannose [endoplasmic reticulum] + KLMA_70295_M9_misf_G2 [endoplasmic reticulum] | several | - | - | -
KLMA_70295_M9_ERNG_FL_NG_Htm1p_Pdi1P complex ER demanosylation | H2O[endoplasmic reticulum] + KLMA_70295_M9_misf_G2 [endoplasmic reticulum] => D-mannose [endoplasmic reticulum] + KLMA_70295_M9_misf_G3 [endoplasmic reticulum] | several | - | - | -
KLMA 70295 M9 cycle accumulation sec acc kar2p complex | 10 H2O[endoplasmic reticulum] + 10 ATP [endoplasmic reticulum] + KLMA_70295_M9_misf2 [endoplasmic reticulum] => 10 H+[endoplasmic reticulum] + 10 phosphate [endoplasmic reticulum] + 10 ADP [endoplasmic reticulum] + KLMA_70295_M9_misfolding_acc [endoplasmic reticulum] | several | - | - | -
KLMA 70301 ERAD misfold sec Kar2p complex | 9 H2O[endoplasmic reticulum] + 9 ATP [endoplasmic reticulum] + KLMA_70301 [endoplasmic reticulum] => 9 H+[endoplasmic reticulum] + 9 phosphate [endoplasmic reticulum] + 9 ADP [endoplasmic reticulum] + KLMA_70301_misf [endoplasmic reticulum] | several | - | - | -
KLMA 70301 cycle accumulation sec acc kar2p complex | 90 H2O[endoplasmic reticulum] + 90 ATP [endoplasmic reticulum] + KLMA_70301_misf2 [endoplasmic reticulum] => 90 H+[endoplasmic reticulum] + 90 phosphate [endoplasmic reticulum] + 90 ADP [endoplasmic reticulum] + KLMA_70301_misfolding_acc [endoplasmic reticulum] | several | - | - | -
KLMA_70301_COPII_TransM_ERGL1B_sec_Sec12p_Sar1p_Sec23p_Sec24p_Bet1p_Bos1p_complex Pre budding complex forming for soluble proteins | H2O[endoplasmic reticulum] + GTP [endoplasmic reticulum] + KLMA_70301 [endoplasmic reticulum] => H+[endoplasmic reticulum] + GDP [endoplasmic reticulum] + phosphate [endoplasmic reticulum] + KLMA_70301_COP_coated [endoplasmic reticulum] | several | - | - | -
KLMA_70301_COPII_common_ERGLA_Sec12p_Sar1p_Sec23p_Sec24p_Erv29p COPII formation | KLMA_70301_COP_coated [endoplasmic reticulum] => KLMA 70301 COP coated [cytoplasm] | several | - | - | -
KLMA_70301_COPII_common_ERGLA_Ypt1p_Uso1p_bug1p_Bet3p_Bet5p_Trs20p_Trs23p_Trs31p_Trs33p COPII fusion | H2O [cytoplasm] + GTP [cytoplasm] + KLMA 70301 COP coated [cytoplasm] => H+ [cytoplasm] + phosphate [cytoplasm] + GDP [cytoplasm] + KLMA_70301[Golgi] [Golgi] | several | - | - | -
KLMA_70313_OG_M1_ERNG_FLI_NG_Cwh41p_complex ER Glycan trimming I | 3 H2O[endoplasmic reticulum] + KLMA_70313_OG_M1_G3M9 [endoplasmic reticulum] => 3 D-glucose[endoplasmic reticulum] + KLMA_70313_OG_M1_G2M9 [endoplasmic reticulum] | several | - | - | -
KLMA_70313_OG_M1_ERNG_FLII_NG_Rot2p_complex ER Glycan trimming II | 3 H2O[endoplasmic reticulum] + KLMA_70313_OG_M1_G2M9 [endoplasmic reticulum] => 3 D-glucose[endoplasmic reticulum] + KLMA_70313_OG_M1_G1M9 [endoplasmic reticulum] | several | - | - | -
KLMA_70313_OG_M1_ERNG_FLIII_NG_Rot2p_complex ER Glycan trimming III | 3 H2O[endoplasmic reticulum] + KLMA_70313_OG_M1_G1M9 [endoplasmic reticulum] => 3 D-glucose[endoplasmic reticulum] + KLMA_70313_OG_M1_M9 [endoplasmic reticulum] | several | - | - | -
KLMA_70313_OG_M1_ERNG_FLIV_NG_Mns1p_complex ER demanosylation I | 3 H2O[endoplasmic reticulum] + KLMA_70313_OG_M1_M9 [endoplasmic reticulum] => 3 D-mannose [endoplasmic reticulum] + KLMA_70313_OG_M1_M8 [endoplasmic reticulum] | several | - | - | -
KLMA_70313_OG_M1_M8_s_COPII_normal_ERGL1A_sec_Sec12p_Sar1p_Sec23p_Sec24p_Erv29p_Bet1p_Bos1p_complex Pre budding complex forming for soluble proteins | H2O[endoplasmic reticulum] + GTP [endoplasmic reticulum] + KLMA_70313_OG_M1_M8 [endoplasmic reticulum] => H+[endoplasmic reticulum] + GDP [endoplasmic reticulum] + phosphate [endoplasmic reticulum] + KLMA_70313_OG_M1_M8_COP_coated [endoplasmic reticulum] | several | - | - | -
KLMA_70313_OG_M1_M8_COPII_common_ERGLA_Sec12p_Sar1p_Sec23p_Sec24p_Erv29p COPII formation | KLMA_70313_OG_M1_M8_COP_coated [endoplasmic reticulum] => KLMA 70313 OG M1 M8 COP coated [cytoplasm] | several | - | - | -
KLMA_70313_OG_M1_M8_COPII_common_ERGLA_Ypt1p_Uso1p_bug1p_Bet3p_Bet5p_Trs20p_Trs23p_Trs31p_Trs33p COPII fusion | H2O [cytoplasm] + GTP [cytoplasm] + KLMA 70313 OG M1 M8 COP coated [cytoplasm] => H+ [cytoplasm] + phosphate [cytoplasm] + GDP [cytoplasm] + KLMA 70313 OG M1 M8[Golgi] [Golgi] | several | - | - | -
KLMA 70313 OG M1 M9 ERAD misfold sec Kar2p complex | 13 H2O[endoplasmic reticulum] + 13 ATP [endoplasmic reticulum] + KLMA_70313_OG_M1_M9 [endoplasmic reticulum] => 13 H+[endoplasmic reticulum] + 13 phosphate [endoplasmic reticulum] + 13 ADP [endoplasmic reticulum] + KLMA_70313_OG_M1_M9_misf [endoplasmic reticulum] | several | - | - | -
KLMA_70313_OG_M1_M9_ER demanosylation_s_ERAD3A_sec_Mns1p_complex | 3 H2O[endoplasmic reticulum] + KLMA_70313_OG_M1_M9_misf_G1 [endoplasmic reticulum] => 3 D-mannose [endoplasmic reticulum] + KLMA_70313_OG_M1_M9_misf_G2 [endoplasmic reticulum] | several | - | - | -
KLMA_70313_OG_M1_M9_ERNG_FL_NG_Htm1p_Pdi1P complex ER demanosylation | 3 H2O[endoplasmic reticulum] + KLMA_70313_OG_M1_M9_misf_G2 [endoplasmic reticulum] => 3 D-mannose [endoplasmic reticulum] + KLMA_70313_OG_M1_M9_misf_G3 [endoplasmic reticulum] | several | - | - | -
KLMA 70313 OG M1 M9 cycle accumulation sec acc kar2p complex | 130 H2O[endoplasmic reticulum] + 130 ATP [endoplasmic reticulum] + KLMA_70313_OG_M1_M9_misf2 [endoplasmic reticulum] => 130 H+[endoplasmic reticulum] + 130 phosphate [endoplasmic reticulum] + 130 ADP [endoplasmic reticulum] + KLMA_70313_OG_M1_M9_misfolding_acc [endoplasmic reticulum] | several | - | - | -
KLMA 70354 ERAD misfold sec Kar2p complex | 8 H2O[endoplasmic reticulum] + 8 ATP [endoplasmic reticulum] + KLMA_70354 [endoplasmic reticulum] => 8 H+[endoplasmic reticulum] + 8 phosphate [endoplasmic reticulum] + 8 ADP [endoplasmic reticulum] + KLMA_70354_misf [endoplasmic reticulum] | several | - | - | -
KLMA 70354 cycle accumulation sec acc kar2p complex | 80 H2O[endoplasmic reticulum] + 80 ATP [endoplasmic reticulum] + KLMA_70354_misf2 [endoplasmic reticulum] => 80 H+[endoplasmic reticulum] + 80 phosphate [endoplasmic reticulum] + 80 ADP [endoplasmic reticulum] + KLMA_70354_misfolding_acc [endoplasmic reticulum] | several | - | - | -
KLMA_70354_COPII_TransM_ERGL1B_sec_Sec12p_Sar1p_Sec23p_Sec24p_Bet1p_Bos1p_complex Pre budding complex forming for soluble proteins | H2O[endoplasmic reticulum] + GTP [endoplasmic reticulum] + KLMA_70354 [endoplasmic reticulum] => H+[endoplasmic reticulum] + GDP [endoplasmic reticulum] + phosphate [endoplasmic reticulum] + KLMA_70354_COP_coated [endoplasmic reticulum] | several | - | - | -
KLMA_70354_COPII_common_ERGLA_Sec12p_Sar1p_Sec23p_Sec24p_Erv29p COPII formation | KLMA_70354_COP_coated [endoplasmic reticulum] => KLMA 70354 COP coated [cytoplasm] | several | - | - | -
KLMA_70354_COPII_common_ERGLA_Ypt1p_Uso1p_bug1p_Bet3p_Bet5p_Trs20p_Trs23p_Trs31p_Trs33p COPII fusion | H2O [cytoplasm] + GTP [cytoplasm] + KLMA 70354 COP coated [cytoplasm] => H+ [cytoplasm] + phosphate [cytoplasm] + GDP [cytoplasm] + KLMA_70354[Golgi] [Golgi] | several | - | - | -
KLMA_70377_ERNG_FLI_NG_Cwh41p_complex ER Glycan trimming I | 3 H2O[endoplasmic reticulum] + KLMA_70377_G3M9 [endoplasmic reticulum] => 3 D-glucose[endoplasmic reticulum] + KLMA_70377_G2M9 [endoplasmic reticulum] | several | - | - | -
KLMA_70377_ERNG_FLII_NG_Rot2p_complex ER Glycan trimming II | 3 H2O[endoplasmic reticulum] + KLMA_70377_G2M9 [endoplasmic reticulum] => 3 D-glucose[endoplasmic reticulum] + KLMA_70377_G1M9 [endoplasmic reticulum] | several | - | - | -
KLMA_70377_ERNG_FLIII_NG_Rot2p_complex ER Glycan trimming III | 3 H2O[endoplasmic reticulum] + KLMA_70377_G1M9 [endoplasmic reticulum] => 3 D-glucose[endoplasmic reticulum] + KLMA_70377_M9 [endoplasmic reticulum] | several | - | - | -
KLMA_70377_ERNG_FLIV_NG_Mns1p_complex ER demanosylation I | 3 H2O[endoplasmic reticulum] + KLMA_70377_M9 [endoplasmic reticulum] => 3 D-mannose [endoplasmic reticulum] + KLMA_70377_M8 [endoplasmic reticulum] | several | - | - | -
KLMA_70377_M8_COPII_TransM_ERGL1B_sec_Sec12p_Sar1p_Sec23p_Sec24p_Bet1p_Bos1p_complex Pre budding complex forming for soluble proteins | H2O[endoplasmic reticulum] + GTP [endoplasmic reticulum] + KLMA_70377_M8 [endoplasmic reticulum] => H+[endoplasmic reticulum] + GDP [endoplasmic reticulum] + phosphate [endoplasmic reticulum] + KLMA_70377_M8_COP_coated [endoplasmic reticulum] | several | - | - | -
KLMA_70377_M8_COPII_common_ERGLA_Sec12p_Sar1p_Sec23p_Sec24p_Erv29p COPII formation | KLMA_70377_M8_COP_coated [endoplasmic reticulum] => KLMA 70377 M8 COP coated [cytoplasm] | several | - | - | -
KLMA_70377_M8_COPII_common_ERGLA_Ypt1p_Uso1p_bug1p_Bet3p_Bet5p_Trs20p_Trs23p_Trs31p_Trs33p COPII fusion | H2O [cytoplasm] + GTP [cytoplasm] + KLMA 70377 M8 COP coated [cytoplasm] => H+ [cytoplasm] + phosphate [cytoplasm] + GDP [cytoplasm] + KLMA 70377 M8[Golgi] [Golgi] | several | - | - | -
KLMA 70377 M9 ERAD misfold sec Kar2p complex | 14 H2O[endoplasmic reticulum] + 14 ATP [endoplasmic reticulum] + KLMA_70377_M9 [endoplasmic reticulum] => 14 H+[endoplasmic reticulum] + 14 phosphate [endoplasmic reticulum] + 14 ADP [endoplasmic reticulum] + KLMA_70377_M9_misf [endoplasmic reticulum] | several | - | - | -
KLMA_70377_M9_ER demanosylation_s_ERAD3A_sec_Mns1p_complex | 3 H2O[endoplasmic reticulum] + KLMA_70377_M9_misf_G1 [endoplasmic reticulum] => 3 D-mannose [endoplasmic reticulum] + KLMA_70377_M9_misf_G2 [endoplasmic reticulum] | several | - | - | -
KLMA_70377_M9_ERNG_FL_NG_Htm1p_Pdi1P complex ER demanosylation | 3 H2O[endoplasmic reticulum] + KLMA_70377_M9_misf_G2 [endoplasmic reticulum] => 3 D-mannose [endoplasmic reticulum] + KLMA_70377_M9_misf_G3 [endoplasmic reticulum] | several | - | - | -
KLMA 70377 M9 cycle accumulation sec acc kar2p complex | 140 H2O[endoplasmic reticulum] + 140 ATP [endoplasmic reticulum] + KLMA_70377_M9_misf2 [endoplasmic reticulum] => 140 H+[endoplasmic reticulum] + 140 phosphate [endoplasmic reticulum] + 140 ADP [endoplasmic reticulum] + KLMA_70377_M9_misfolding_acc [endoplasmic reticulum] | several | - | - | -
KLMA 70381 ERAD misfold sec Kar2p complex | 16 H2O[endoplasmic reticulum] + 16 ATP [endoplasmic reticulum] + KLMA_70381 [endoplasmic reticulum] => 16 H+[endoplasmic reticulum] + 16 phosphate [endoplasmic reticulum] + 16 ADP [endoplasmic reticulum] + KLMA_70381_misf [endoplasmic reticulum] | several | - | - | -
KLMA 70381 cycle accumulation sec acc kar2p complex | 160 H2O[endoplasmic reticulum] + 160 ATP [endoplasmic reticulum] + KLMA_70381_misf2 [endoplasmic reticulum] => 160 H+[endoplasmic reticulum] + 160 phosphate [endoplasmic reticulum] + 160 ADP [endoplasmic reticulum] + KLMA_70381_misfolding_acc [endoplasmic reticulum] | several | - | - | -
KLMA_70381_COPII_TransM_ERGL1B_sec_Sec12p_Sar1p_Sec23p_Sec24p_Bet1p_Bos1p_complex Pre budding complex forming for soluble proteins | H2O[endoplasmic reticulum] + GTP [endoplasmic reticulum] + KLMA_70381 [endoplasmic reticulum] => H+[endoplasmic reticulum] + GDP [endoplasmic reticulum] + phosphate [endoplasmic reticulum] + KLMA_70381_COP_coated [endoplasmic reticulum] | several | - | - | -
KLMA_70381_COPII_common_ERGLA_Sec12p_Sar1p_Sec23p_Sec24p_Erv29p COPII formation | KLMA_70381_COP_coated [endoplasmic reticulum] => KLMA 70381 COP coated [cytoplasm] | several | - | - | -
KLMA_70381_COPII_common_ERGLA_Ypt1p_Uso1p_bug1p_Bet3p_Bet5p_Trs20p_Trs23p_Trs31p_Trs33p COPII fusion | H2O [cytoplasm] + GTP [cytoplasm] + KLMA 70381 COP coated [cytoplasm] => H+ [cytoplasm] + phosphate [cytoplasm] + GDP [cytoplasm] + KLMA_70381[Golgi] [Golgi] | several | - | - | -
KLMA 70382 ERAD misfold sec Kar2p complex | 16 H2O[endoplasmic reticulum] + 16 ATP [endoplasmic reticulum] + KLMA_70382 [endoplasmic reticulum] => 16 H+[endoplasmic reticulum] + 16 phosphate [endoplasmic reticulum] + 16 ADP [endoplasmic reticulum] + KLMA_70382_misf [endoplasmic reticulum] | several | - | - | -
KLMA 70382 cycle accumulation sec acc kar2p complex | 160 H2O[endoplasmic reticulum] + 160 ATP [endoplasmic reticulum] + KLMA_70382_misf2 [endoplasmic reticulum] => 160 H+[endoplasmic reticulum] + 160 phosphate [endoplasmic reticulum] + 160 ADP [endoplasmic reticulum] + KLMA_70382_misfolding_acc [endoplasmic reticulum] | several | - | - | -
KLMA_70382_COPII_TransM_ERGL1B_sec_Sec12p_Sar1p_Sec23p_Sec24p_Bet1p_Bos1p_complex Pre budding complex forming for soluble proteins | H2O[endoplasmic reticulum] + GTP [endoplasmic reticulum] + KLMA_70382 [endoplasmic reticulum] => H+[endoplasmic reticulum] + GDP [endoplasmic reticulum] + phosphate [endoplasmic reticulum] + KLMA_70382_COP_coated [endoplasmic reticulum] | several | - | - | -
KLMA_70382_COPII_common_ERGLA_Sec12p_Sar1p_Sec23p_Sec24p_Erv29p COPII formation | KLMA_70382_COP_coated [endoplasmic reticulum] => KLMA 70382 COP coated [cytoplasm] | several | - | - | -
KLMA_70382_COPII_common_ERGLA_Ypt1p_Uso1p_bug1p_Bet3p_Bet5p_Trs20p_Trs23p_Trs31p_Trs33p COPII fusion | H2O [cytoplasm] + GTP [cytoplasm] + KLMA 70382 COP coated [cytoplasm] => H+ [cytoplasm] + phosphate [cytoplasm] + GDP [cytoplasm] + KLMA_70382[Golgi] [Golgi] | several | - | - | -
KLMA 70383 ERAD misfold sec Kar2p complex | 16 H2O[endoplasmic reticulum] + 16 ATP [endoplasmic reticulum] + KLMA_70383 [endoplasmic reticulum] => 16 H+[endoplasmic reticulum] + 16 phosphate [endoplasmic reticulum] + 16 ADP [endoplasmic reticulum] + KLMA_70383_misf [endoplasmic reticulum] | several | - | - | -
KLMA 70383 cycle accumulation sec acc kar2p complex | 160 H2O[endoplasmic reticulum] + 160 ATP [endoplasmic reticulum] + KLMA_70383_misf2 [endoplasmic reticulum] => 160 H+[endoplasmic reticulum] + 160 phosphate [endoplasmic reticulum] + 160 ADP [endoplasmic reticulum] + KLMA_70383_misfolding_acc [endoplasmic reticulum] | several | - | - | -
KLMA_70383_COPII_TransM_ERGL1B_sec_Sec12p_Sar1p_Sec23p_Sec24p_Bet1p_Bos1p_complex Pre budding complex forming for soluble proteins | H2O[endoplasmic reticulum] + GTP [endoplasmic reticulum] + KLMA_70383 [endoplasmic reticulum] => H+[endoplasmic reticulum] + GDP [endoplasmic reticulum] + phosphate [endoplasmic reticulum] + KLMA_70383_COP_coated [endoplasmic reticulum] | several | - | - | -
KLMA_70383_COPII_common_ERGLA_Sec12p_Sar1p_Sec23p_Sec24p_Erv29p COPII formation | KLMA_70383_COP_coated [endoplasmic reticulum] => KLMA 70383 COP coated [cytoplasm] | several | - | - | -
KLMA_70383_COPII_common_ERGLA_Ypt1p_Uso1p_bug1p_Bet3p_Bet5p_Trs20p_Trs23p_Trs31p_Trs33p COPII fusion | H2O [cytoplasm] + GTP [cytoplasm] + KLMA 70383 COP coated [cytoplasm] => H+ [cytoplasm] + phosphate [cytoplasm] + GDP [cytoplasm] + KLMA_70383[Golgi] [Golgi] | several | - | - | -
KLMA 70384 ERAD misfold sec Kar2p complex | 14 H2O[endoplasmic reticulum] + 14 ATP [endoplasmic reticulum] + KLMA_70384 [endoplasmic reticulum] => 14 H+[endoplasmic reticulum] + 14 phosphate [endoplasmic reticulum] + 14 ADP [endoplasmic reticulum] + KLMA_70384_misf [endoplasmic reticulum] | several | - | - | -
KLMA 70384 cycle accumulation sec acc kar2p complex | 140 H2O[endoplasmic reticulum] + 140 ATP [endoplasmic reticulum] + KLMA_70384_misf2 [endoplasmic reticulum] => 140 H+[endoplasmic reticulum] + 140 phosphate [endoplasmic reticulum] + 140 ADP [endoplasmic reticulum] + KLMA_70384_misfolding_acc [endoplasmic reticulum] | several | - | - | -
KLMA_70384_COPII_TransM_ERGL1B_sec_Sec12p_Sar1p_Sec23p_Sec24p_Bet1p_Bos1p_complex Pre budding complex forming for soluble proteins | H2O[endoplasmic reticulum] + GTP [endoplasmic reticulum] + KLMA_70384 [endoplasmic reticulum] => H+[endoplasmic reticulum] + GDP [endoplasmic reticulum] + phosphate [endoplasmic reticulum] + KLMA_70384_COP_coated [endoplasmic reticulum] | several | - | - | -
KLMA_70384_COPII_common_ERGLA_Sec12p_Sar1p_Sec23p_Sec24p_Erv29p COPII formation | KLMA_70384_COP_coated [endoplasmic reticulum] => KLMA 70384 COP coated [cytoplasm] | several | - | - | -
KLMA_70384_COPII_common_ERGLA_Ypt1p_Uso1p_bug1p_Bet3p_Bet5p_Trs20p_Trs23p_Trs31p_Trs33p COPII fusion | H2O [cytoplasm] + GTP [cytoplasm] + KLMA 70384 COP coated [cytoplasm] => H+ [cytoplasm] + phosphate [cytoplasm] + GDP [cytoplasm] + KLMA_70384[Golgi] [Golgi] | several | - | - | -
KLMA_70427_ERNG_FLI_NG_Cwh41p_complex ER Glycan trimming I | 3 H2O[endoplasmic reticulum] + KLMA_70427_G3M9 [endoplasmic reticulum] => 3 D-glucose[endoplasmic reticulum] + KLMA_70427_G2M9 [endoplasmic reticulum] | several | - | - | -
KLMA_70427_ERNG_FLII_NG_Rot2p_complex ER Glycan trimming II | 3 H2O[endoplasmic reticulum] + KLMA_70427_G2M9 [endoplasmic reticulum] => 3 D-glucose[endoplasmic reticulum] + KLMA_70427_G1M9 [endoplasmic reticulum] | several | - | - | -
KLMA_70427_ERNG_FLIII_NG_Rot2p_complex ER Glycan trimming III | 3 H2O[endoplasmic reticulum] + KLMA_70427_G1M9 [endoplasmic reticulum] => 3 D-glucose[endoplasmic reticulum] + KLMA_70427_M9 [endoplasmic reticulum] | several | - | - | -
KLMA_70427_ERNG_FLIV_NG_Mns1p_complex ER demanosylation I | 3 H2O[endoplasmic reticulum] + KLMA_70427_M9 [endoplasmic reticulum] => 3 D-mannose [endoplasmic reticulum] + KLMA_70427_M8 [endoplasmic reticulum] | several | - | - | -
KLMA_70427_M8_COPII_TransM_ERGL1B_sec_Sec12p_Sar1p_Sec23p_Sec24p_Bet1p_Bos1p_complex Pre budding complex forming for soluble proteins | H2O[endoplasmic reticulum] + GTP [endoplasmic reticulum] + KLMA_70427_M8 [endoplasmic reticulum] => H+[endoplasmic reticulum] + GDP [endoplasmic reticulum] + phosphate [endoplasmic reticulum] + KLMA_70427_M8_COP_coated [endoplasmic reticulum] | several | - | - | -
KLMA_70427_M8_COPII_common_ERGLA_Sec12p_Sar1p_Sec23p_Sec24p_Erv29p COPII formation | KLMA_70427_M8_COP_coated [endoplasmic reticulum] => KLMA 70427 M8 COP coated [cytoplasm] | several | - | - | -
KLMA_70427_M8_COPII_common_ERGLA_Ypt1p_Uso1p_bug1p_Bet3p_Bet5p_Trs20p_Trs23p_Trs31p_Trs33p COPII fusion | H2O [cytoplasm] + GTP [cytoplasm] + KLMA 70427 M8 COP coated [cytoplasm] => H+ [cytoplasm] + phosphate [cytoplasm] + GDP [cytoplasm] + KLMA 70427 M8[Golgi] [Golgi] | several | - | - | -
KLMA 70427 M9 ERAD misfold sec Kar2p complex | 10 H2O[endoplasmic reticulum] + 10 ATP [endoplasmic reticulum] + KLMA_70427_M9 [endoplasmic reticulum] => 10 H+[endoplasmic reticulum] + 10 phosphate [endoplasmic reticulum] + 10 ADP [endoplasmic reticulum] + KLMA_70427_M9_misf [endoplasmic reticulum] | several | - | - | -
KLMA_60037_GPI_the luminal part of the protein is attached to a GPI anchor via a phosphoethanolaminethe luminal part of the protein is attached to a GPI anchor via a phosphoethanolamine_GPIR_complex | 6-O-2-O-((2-aminoethyl)phosphoryl)-alpha-D-mannosyl-(1-2)-{alpha-D-mannosyl-2-O-((2-aminoethyl)phosphoryl)-(1-2)-alpha-D-mannosyl-(1-6)-2-O-((2-aminoethyl)phosphoryl)-alpha-D-mannosyl-(1-4)-alpha-D-glucosaminyl}-O-acyl-1-phosphatidyl-1D-myo-inositol [endoplasmic reticulum] + KLMA_60037 [endoplasmic reticulum] => H2O[endoplasmic reticulum] + KLMA_60037_GPI_G1 [endoplasmic reticulum] | several | - | - | -
KLMA_60037_GPI_removes the acyl chain from the inositol_Bst1p | KLMA_60037_GPI_G1 [endoplasmic reticulum] => palmitate [endoplasmic reticulum membrane] + KLMA_60037_GPI_G2 [endoplasmic reticulum] | several | - | - | -
KLMA_70427_M9_ER demanosylation_s_ERAD3A_sec_Mns1p_complex | 3 H2O[endoplasmic reticulum] + KLMA_70427_M9_misf_G1 [endoplasmic reticulum] => 3 D-mannose [endoplasmic reticulum] + KLMA_70427_M9_misf_G2 [endoplasmic reticulum] | several | - | - | -
KLMA_70427_M9_ERNG_FL_NG_Htm1p_Pdi1P complex ER demanosylation | 3 H2O[endoplasmic reticulum] + KLMA_70427_M9_misf_G2 [endoplasmic reticulum] => 3 D-mannose [endoplasmic reticulum] + KLMA_70427_M9_misf_G3 [endoplasmic reticulum] | several | - | - | -
KLMA 70427 M9 cycle accumulation sec acc kar2p complex | 100 H2O[endoplasmic reticulum] + 100 ATP [endoplasmic reticulum] + KLMA_70427_M9_misf2 [endoplasmic reticulum] => 100 H+[endoplasmic reticulum] + 100 phosphate [endoplasmic reticulum] + 100 ADP [endoplasmic reticulum] + KLMA_70427_M9_misfolding_acc [endoplasmic reticulum] | several | - | - | -
KLMA 70436 ERAD misfold sec Kar2p complex | 18 H2O[endoplasmic reticulum] + 18 ATP [endoplasmic reticulum] + KLMA_70436 [endoplasmic reticulum] => 18 H+[endoplasmic reticulum] + 18 phosphate [endoplasmic reticulum] + 18 ADP [endoplasmic reticulum] + KLMA_70436_misf [endoplasmic reticulum] | several | - | - | -
KLMA 70436 cycle accumulation sec acc kar2p complex | 180 H2O[endoplasmic reticulum] + 180 ATP [endoplasmic reticulum] + KLMA_70436_misf2 [endoplasmic reticulum] => 180 H+[endoplasmic reticulum] + 180 phosphate [endoplasmic reticulum] + 180 ADP [endoplasmic reticulum] + KLMA_70436_misfolding_acc [endoplasmic reticulum] | several | - | - | -
KLMA_70436_COPII_TransM_ERGL1B_sec_Sec12p_Sar1p_Sec23p_Sec24p_Bet1p_Bos1p_complex Pre budding complex forming for soluble proteins | H2O[endoplasmic reticulum] + GTP [endoplasmic reticulum] + KLMA_70436 [endoplasmic reticulum] => H+[endoplasmic reticulum] + GDP [endoplasmic reticulum] + phosphate [endoplasmic reticulum] + KLMA_70436_COP_coated [endoplasmic reticulum] | several | - | - | -
KLMA_70436_COPII_common_ERGLA_Sec12p_Sar1p_Sec23p_Sec24p_Erv29p COPII formation | KLMA_70436_COP_coated [endoplasmic reticulum] => KLMA 70436 COP coated [cytoplasm] | several | - | - | -
KLMA_70436_COPII_common_ERGLA_Ypt1p_Uso1p_bug1p_Bet3p_Bet5p_Trs20p_Trs23p_Trs31p_Trs33p COPII fusion | H2O [cytoplasm] + GTP [cytoplasm] + KLMA 70436 COP coated [cytoplasm] => H+ [cytoplasm] + phosphate [cytoplasm] + GDP [cytoplasm] + KLMA_70436[Golgi] [Golgi] | several | - | - | -
KLMA 70455 ERAD misfold sec Kar2p complex | 7 H2O[endoplasmic reticulum] + 7 ATP [endoplasmic reticulum] + KLMA_70455 [endoplasmic reticulum] => 7 H+[endoplasmic reticulum] + 7 phosphate [endoplasmic reticulum] + 7 ADP [endoplasmic reticulum] + KLMA_70455_misf [endoplasmic reticulum] | several | - | - | -
KLMA 70455 cycle accumulation sec acc kar2p complex | 70 H2O[endoplasmic reticulum] + 70 ATP [endoplasmic reticulum] + KLMA_70455_misf2 [endoplasmic reticulum] => 70 H+[endoplasmic reticulum] + 70 phosphate [endoplasmic reticulum] + 70 ADP [endoplasmic reticulum] + KLMA_70455_misfolding_acc [endoplasmic reticulum] | several | - | - | -
KLMA_70455_COPII_TransM_ERGL1B_sec_Sec12p_Sar1p_Sec23p_Sec24p_Bet1p_Bos1p_complex Pre budding complex forming for soluble proteins | H2O[endoplasmic reticulum] + GTP [endoplasmic reticulum] + KLMA_70455 [endoplasmic reticulum] => H+[endoplasmic reticulum] + GDP [endoplasmic reticulum] + phosphate [endoplasmic reticulum] + KLMA_70455_COP_coated [endoplasmic reticulum] | several | - | - | -
KLMA_70455_COPII_common_ERGLA_Sec12p_Sar1p_Sec23p_Sec24p_Erv29p COPII formation | KLMA_70455_COP_coated [endoplasmic reticulum] => KLMA 70455 COP coated [cytoplasm] | several | - | - | -
KLMA_70455_COPII_common_ERGLA_Ypt1p_Uso1p_bug1p_Bet3p_Bet5p_Trs20p_Trs23p_Trs31p_Trs33p COPII fusion | H2O [cytoplasm] + GTP [cytoplasm] + KLMA 70455 COP coated [cytoplasm] => H+ [cytoplasm] + phosphate [cytoplasm] + GDP [cytoplasm] + KLMA_70455[Golgi] [Golgi] | several | - | - | -
KLMA_70456_ERNG_FLI_NG_Cwh41p_complex ER Glycan trimming I | 5 H2O[endoplasmic reticulum] + KLMA_70456_G3M9 [endoplasmic reticulum] => 5 D-glucose[endoplasmic reticulum] + KLMA_70456_G2M9 [endoplasmic reticulum] | several | - | - | -
KLMA_70456_ERNG_FLII_NG_Rot2p_complex ER Glycan trimming II | 5 H2O[endoplasmic reticulum] + KLMA_70456_G2M9 [endoplasmic reticulum] => 5 D-glucose[endoplasmic reticulum] + KLMA_70456_G1M9 [endoplasmic reticulum] | several | - | - | -
KLMA_70456_ERNG_FLIII_NG_Rot2p_complex ER Glycan trimming III | 5 H2O[endoplasmic reticulum] + KLMA_70456_G1M9 [endoplasmic reticulum] => 5 D-glucose[endoplasmic reticulum] + KLMA_70456_M9 [endoplasmic reticulum] | several | - | - | -
KLMA_70456_ERNG_FLIV_NG_Mns1p_complex ER demanosylation I | 5 H2O[endoplasmic reticulum] + KLMA_70456_M9 [endoplasmic reticulum] => 5 D-mannose [endoplasmic reticulum] + KLMA_70456_M8 [endoplasmic reticulum] | several | - | - | -
KLMA_70456_M8_COPII_TransM_ERGL1B_sec_Sec12p_Sar1p_Sec23p_Sec24p_Bet1p_Bos1p_complex Pre budding complex forming for soluble proteins | H2O[endoplasmic reticulum] + GTP [endoplasmic reticulum] + KLMA_70456_M8 [endoplasmic reticulum] => H+[endoplasmic reticulum] + GDP [endoplasmic reticulum] + phosphate [endoplasmic reticulum] + KLMA_70456_M8_COP_coated [endoplasmic reticulum] | several | - | - | -
KLMA_70456_M8_COPII_common_ERGLA_Sec12p_Sar1p_Sec23p_Sec24p_Erv29p COPII formation | KLMA_70456_M8_COP_coated [endoplasmic reticulum] => KLMA 70456 M8 COP coated [cytoplasm] | several | - | - | -
KLMA_70456_M8_COPII_common_ERGLA_Ypt1p_Uso1p_bug1p_Bet3p_Bet5p_Trs20p_Trs23p_Trs31p_Trs33p COPII fusion | H2O [cytoplasm] + GTP [cytoplasm] + KLMA 70456 M8 COP coated [cytoplasm] => H+ [cytoplasm] + phosphate [cytoplasm] + GDP [cytoplasm] + KLMA 70456 M8[Golgi] [Golgi] | several | - | - | -
KLMA 70456 M9 ERAD misfold sec Kar2p complex | 18 H2O[endoplasmic reticulum] + 18 ATP [endoplasmic reticulum] + KLMA_70456_M9 [endoplasmic reticulum] => 18 H+[endoplasmic reticulum] + 18 phosphate [endoplasmic reticulum] + 18 ADP [endoplasmic reticulum] + KLMA_70456_M9_misf [endoplasmic reticulum] | several | - | - | -
KLMA_70456_M9_ER demanosylation_s_ERAD3A_sec_Mns1p_complex | 5 H2O[endoplasmic reticulum] + KLMA_70456_M9_misf_G1 [endoplasmic reticulum] => 5 D-mannose [endoplasmic reticulum] + KLMA_70456_M9_misf_G2 [endoplasmic reticulum] | several | - | - | -
KLMA_70456_M9_ERNG_FL_NG_Htm1p_Pdi1P complex ER demanosylation | 5 H2O[endoplasmic reticulum] + KLMA_70456_M9_misf_G2 [endoplasmic reticulum] => 5 D-mannose [endoplasmic reticulum] + KLMA_70456_M9_misf_G3 [endoplasmic reticulum] | several | - | - | -
KLMA 70456 M9 cycle accumulation sec acc kar2p complex | 180 H2O[endoplasmic reticulum] + 180 ATP [endoplasmic reticulum] + KLMA_70456_M9_misf2 [endoplasmic reticulum] => 180 H+[endoplasmic reticulum] + 180 phosphate [endoplasmic reticulum] + 180 ADP [endoplasmic reticulum] + KLMA_70456_M9_misfolding_acc [endoplasmic reticulum] | several | - | - | -
KLMA 70459 ERAD misfold sec Kar2p complex | 12 H2O[endoplasmic reticulum] + 12 ATP [endoplasmic reticulum] + KLMA_70459 [endoplasmic reticulum] => 12 H+[endoplasmic reticulum] + 12 phosphate [endoplasmic reticulum] + 12 ADP [endoplasmic reticulum] + KLMA_70459_misf [endoplasmic reticulum] | several | - | - | -
KLMA 70459 cycle accumulation sec acc kar2p complex | 120 H2O[endoplasmic reticulum] + 120 ATP [endoplasmic reticulum] + KLMA_70459_misf2 [endoplasmic reticulum] => 120 H+[endoplasmic reticulum] + 120 phosphate [endoplasmic reticulum] + 120 ADP [endoplasmic reticulum] + KLMA_70459_misfolding_acc [endoplasmic reticulum] | several | - | - | -
KLMA_70459_COPII_TransM_ERGL1B_sec_Sec12p_Sar1p_Sec23p_Sec24p_Bet1p_Bos1p_complex Pre budding complex forming for soluble proteins | H2O[endoplasmic reticulum] + GTP [endoplasmic reticulum] + KLMA_70459 [endoplasmic reticulum] => H+[endoplasmic reticulum] + GDP [endoplasmic reticulum] + phosphate [endoplasmic reticulum] + KLMA_70459_COP_coated [endoplasmic reticulum] | several | - | - | -
KLMA_70459_COPII_common_ERGLA_Sec12p_Sar1p_Sec23p_Sec24p_Erv29p COPII formation | KLMA_70459_COP_coated [endoplasmic reticulum] => KLMA 70459 COP coated [cytoplasm] | several | - | - | -
KLMA_70459_COPII_common_ERGLA_Ypt1p_Uso1p_bug1p_Bet3p_Bet5p_Trs20p_Trs23p_Trs31p_Trs33p COPII fusion | H2O [cytoplasm] + GTP [cytoplasm] + KLMA 70459 COP coated [cytoplasm] => H+ [cytoplasm] + phosphate [cytoplasm] + GDP [cytoplasm] + KLMA_70459[Golgi] [Golgi] | several | - | - | -
KLMA 70462 ERAD misfold sec Kar2p complex | 13 H2O[endoplasmic reticulum] + 13 ATP [endoplasmic reticulum] + KLMA_70462 [endoplasmic reticulum] => 13 H+[endoplasmic reticulum] + 13 phosphate [endoplasmic reticulum] + 13 ADP [endoplasmic reticulum] + KLMA_70462_misf [endoplasmic reticulum] | several | - | - | -
KLMA 70462 cycle accumulation sec acc kar2p complex | 130 H2O[endoplasmic reticulum] + 130 ATP [endoplasmic reticulum] + KLMA_70462_misf2 [endoplasmic reticulum] => 130 H+[endoplasmic reticulum] + 130 phosphate [endoplasmic reticulum] + 130 ADP [endoplasmic reticulum] + KLMA_70462_misfolding_acc [endoplasmic reticulum] | several | - | - | -
KLMA_70462_COPII_TransM_ERGL1B_sec_Sec12p_Sar1p_Sec23p_Sec24p_Bet1p_Bos1p_complex Pre budding complex forming for soluble proteins | H2O[endoplasmic reticulum] + GTP [endoplasmic reticulum] + KLMA_70462 [endoplasmic reticulum] => H+[endoplasmic reticulum] + GDP [endoplasmic reticulum] + phosphate [endoplasmic reticulum] + KLMA_70462_COP_coated [endoplasmic reticulum] | several | - | - | -
KLMA_70462_COPII_common_ERGLA_Sec12p_Sar1p_Sec23p_Sec24p_Erv29p COPII formation | KLMA_70462_COP_coated [endoplasmic reticulum] => KLMA 70462 COP coated [cytoplasm] | several | - | - | -
KLMA_70462_COPII_common_ERGLA_Ypt1p_Uso1p_bug1p_Bet3p_Bet5p_Trs20p_Trs23p_Trs31p_Trs33p COPII fusion | H2O [cytoplasm] + GTP [cytoplasm] + KLMA 70462 COP coated [cytoplasm] => H+ [cytoplasm] + phosphate [cytoplasm] + GDP [cytoplasm] + KLMA_70462[Golgi] [Golgi] | several | - | - | -
KLMA_80005_ERNG_FLI_NG_Cwh41p_complex ER Glycan trimming I | H2O[endoplasmic reticulum] + KLMA_80005_G3M9 [endoplasmic reticulum] => D-glucose[endoplasmic reticulum] + KLMA_80005_G2M9 [endoplasmic reticulum] | several | - | - | -
KLMA_80005_ERNG_FLII_NG_Rot2p_complex ER Glycan trimming II | H2O[endoplasmic reticulum] + KLMA_80005_G2M9 [endoplasmic reticulum] => D-glucose[endoplasmic reticulum] + KLMA_80005_G1M9 [endoplasmic reticulum] | several | - | - | -
KLMA_80005_ERNG_FLIII_NG_Rot2p_complex ER Glycan trimming III | H2O[endoplasmic reticulum] + KLMA_80005_G1M9 [endoplasmic reticulum] => D-glucose[endoplasmic reticulum] + KLMA_80005_M9 [endoplasmic reticulum] | several | - | - | -
KLMA_80005_ERNG_FLIV_NG_Mns1p_complex ER demanosylation I | H2O[endoplasmic reticulum] + KLMA_80005_M9 [endoplasmic reticulum] => D-mannose [endoplasmic reticulum] + KLMA_80005_M8 [endoplasmic reticulum] | several | - | - | -
KLMA_80005_M8_COPII_TransM_ERGL1B_sec_Sec12p_Sar1p_Sec23p_Sec24p_Bet1p_Bos1p_complex Pre budding complex forming for soluble proteins | H2O[endoplasmic reticulum] + GTP [endoplasmic reticulum] + KLMA_80005_M8 [endoplasmic reticulum] => H+[endoplasmic reticulum] + GDP [endoplasmic reticulum] + phosphate [endoplasmic reticulum] + KLMA_80005_M8_COP_coated [endoplasmic reticulum] | several | - | - | -
KLMA_80005_M8_COPII_common_ERGLA_Sec12p_Sar1p_Sec23p_Sec24p_Erv29p COPII formation | KLMA_80005_M8_COP_coated [endoplasmic reticulum] => KLMA 80005 M8 COP coated [cytoplasm] | several | - | - | -
KLMA_80005_M8_COPII_common_ERGLA_Ypt1p_Uso1p_bug1p_Bet3p_Bet5p_Trs20p_Trs23p_Trs31p_Trs33p COPII fusion | H2O [cytoplasm] + GTP [cytoplasm] + KLMA 80005 M8 COP coated [cytoplasm] => H+ [cytoplasm] + phosphate [cytoplasm] + GDP [cytoplasm] + KLMA 80005 M8[Golgi] [Golgi] | several | - | - | -

Subsystem: Transport